AGORA2 Cutibacterium acnes HL046PA1: Beta-alanine metabolism
Organism: Cutibacterium acnes HL046PA1
6 reactions and 8 genes.

1. Aminobutyraldehyde Dehydrogenase (ABUTD), EC 1.2.1.-, 1.2.1.19, 1.2.1.3
   4-Aminobutanal + H2O + NAD+ → 4-Aminobutanoate + 2 H+ + NADH  (cytosol)
   Genes: WP_002516030.1 or (HMPREF9592_RS07175 or WP_002517116.1)

2. 4-Aminobutyraldehyde:nad[c]+ oxidoreductase (ABUTR), EC 1.2.1.3
   4-Aminobutanal + H2O + NADP+ ⇌ 4-Aminobutanoate + 2 H+ + NADPH  (cytosol)
   Genes: WP_002516030.1

3. beta-Alanyl-CoA cmmonia-lyase (BACOAAL)
   beta-Alanyl-CoA ⇌ H+ + Ammonium + acryloyl-CoA(4-)  (cytosol)
   Genes: WP_002519413.1 or HMPREF9592_RS05765

4. Beta-Aminopropion Aldehyde:NAD+ Oxidoreductase (BAMPPALDOX)
   beta-Aminopropion aldehyde + H2O + NAD+ → beta-alanine + 2 H+ + NADH  (cytosol)
   Genes: WP_002516030.1

5. N-(D-1-carboxyethyl)-beta-alanine:NAD+ oxidoreductase(beta-alanine-forming) (CEBALAOR)
   beta-Alanopine + H2O + NAD+ ⇌ beta-alanine + H+ + NADH + Pyruvate  (cytosol)
   Genes: HMPREF9592_RS09930

6. N-Acetyl-beta-alanine amidohydrolase (NABALAAH)
   H2O + N-Acetyl-beta-alanine ⇌ Acetate + beta-alanine  (cytosol)
   Genes: HMPREF9592_RS06410 or WP_002516723.1

Genes: WP_002516030.1, HMPREF9592_RS07175, WP_002517116.1, WP_002519413.1, HMPREF9592_RS05765, HMPREF9592_RS09930, HMPREF9592_RS06410, WP_002516723.1